One subsystem of SRR9205578.asm1 (Gibbons-Lab/2021_microbiome_course_data), a genome-scale metabolic model of an organism or community that the file does not name: 3 reactions.
The model file names no subsystems; reactions are grouped by the subsystem or pathway that their identifiers have in BiGG, VMH, KEGG or MetaCyc, so a group may be only a fragment of its pathway.

1. Cellulose synthase  UDP forming
   H2O [cytosol] + 4 UDPglucose [cytosol] → Cellulose (n=4 repeating units) [periplasm] + 4 H+ [cytosol] + 4 UDP [cytosol]

2. Endo 1 4 D glucanase cellolose
   Cellulose (n=4 repeating units) + H2O → 2 Cellobiose  (periplasm)

3. Beta glucosidase  periplasmic
   Cellobiose + H2O → 2 D-Glucose  (periplasm)

Subsystem: Cell Envelope Biosynthesis, Cellulose Metabolism